One subsystem of MJR8396C (wtscott31/megasphaera-mjr8396c-gem), a genome-scale metabolic model of an organism or community that the file does not name: 42 reactions and 4 genes.

reaction | equation | compartment | EC | gene rule | PMID
2,5-dioxopentanoate:NADP+ 5-oxidoreductase | H2O + NADP + 2,5-Dioxopentanoate <=> 2 H+ + NADPH + 2-Oxoglutarate | cytosol | 1.2.1.3 | KQ958206_1_13 or KQ958207_1_45 | -
Acetaldehyde:NAD+ oxidoreductase | H2O + NAD + Acetaldehyde => 2 H+ + NADH + Acetate | cytosol | 1.2.1.3 | KQ958206_1_13 or KQ958207_1_45 | -
3-aminopropanal:NAD+ oxidoreductase | 2 H+ + NADH + beta-Alanine <=> H2O + NAD + 3-Aminopropanal | cytosol | 1.2.1.3 | KQ958206_1_13 or KQ958207_1_45 | -
D-Glyceraldehyde:NAD+ oxidoreductase | H2O + NAD + D-Glyceraldehyde => 2 H+ + NADH + Glycerate | cytosol | 1.2.1.3 | KQ958206_1_13 or KQ958207_1_45 | -
4-Aminobutyraldehyde:NAD+ oxidoreductase | H2O + NADP + 4-Aminobutanal => 2 H+ + NADPH + GABA | cytosol | 1.2.1.3 | KQ958206_1_13 or KQ958207_1_45 | -
Tryptamine:oxygen oxidoreductase(deaminating)(flavin-containing) | H2O + O2 + Tryptamine => H2O2 + NH3 + Indoleacetaldehyde | cytosol | 1.4.3.4 | KQ958202_1_55 or KQ958206_1_212 | -
Indole-3-acetaldehyde:NAD+ oxidoreductase | H2O + NAD + Indoleacetaldehyde <=> 2 H+ + NADH + Indoleacetate | cytosol | 1.2.1.3 | KQ958206_1_13 or KQ958207_1_45 | -
Tyramine:oxygen oxidoreductase(deaminating)(flavin-containing) | H2O + O2 + Tyramine => H2O2 + NH3 + 4-Hydroxyphenylacetaldehyde | cytosol | 1.4.3.4 | KQ958202_1_55 or KQ958206_1_212 | -
4-Hydroxyphenylacetaldehyde:NAD+ oxidoreductase | H2O + NAD + 4-Hydroxyphenylacetaldehyde <=> 2 H+ + NADH + 4-Hydroxyphenylacetate | cytosol | 1.2.1.29 | KQ958206_1_13 or KQ958207_1_45 | -
Aminoacetone:oxygen oxidoreductase(deaminating)(flavin-containing) | H2O + O2 + Aminoacetone => H2O2 + NH3 + 2-Oxopropanal | cytosol | 1.4.3.4 | KQ958202_1_55 or KQ958206_1_212 | -
4-[(1R)-2-Amino-1-hydroxyethyl]-1,2-benzenediol:oxygen oxidoreductase(deaminating)(flavin-containing) | H2O + O2 + Arterenol => H2O2 + NH3 + 3,4-Dihydroxymandelaldehyde | cytosol | 1.4.3.4 | KQ958202_1_55 or KQ958206_1_212 | -
3,4-Dihydroxymandelaldehyde:NAD+ oxidoreductase | H2O + NAD + 3,4-Dihydroxymandelaldehyde <=> 2 H+ + NADH + Dihydroxymandelic acid | cytosol | 1.2.1.3 | KQ958206_1_13 or KQ958207_1_45 | -
4-aminobutanal:NAD+ 1-oxidoreductase | H2O + NAD + 4-Aminobutanal => 2 H+ + NADH + GABA | cytosol | 1.2.1.3 | KQ958206_1_13 or KQ958207_1_45 | -
Phenethylamine:oxygen oxidoreductase (deaminating) | H2O + O2 + Phenethylamine => H2O2 + NH3 + alpha-Tolualdehyde | cytosol | 1.4.3.4 | KQ958202_1_55 or KQ958206_1_212 | -
5-Hydroxytryptamine:oxygen oxidoreductase(deaminating)(flavin-containing) | H2O + O2 + Serotonin => H2O2 + NH3 + 5-Hydroxyindoleacetaldehyde | cytosol | 1.4.3.4 | KQ958202_1_55 or KQ958206_1_212 | -
5-Hydroxyindoleacetaldehyde:NAD+ oxidoreductase | H2O + NAD + 5-Hydroxyindoleacetaldehyde <=> 2 H+ + NADH + 5-Hydroxyindoleacetate | cytosol | 1.2.1.3 | KQ958206_1_13 or KQ958207_1_45 | -
4-[(1R)-1-Hydroxy-2-(methylamino)ethyl]-1,2-benzenediol:oxygen oxidoreductase(deaminating)(flavin-containing) | H2O + O2 + L-Adrenaline => H2O2 + 3,4-Dihydroxymandelaldehyde + Methanamine | cytosol | 1.4.3.4 | KQ958202_1_55 or KQ958206_1_212 | -
2-Propyn-1-al:NAD+ oxidoreductase | H2O + NAD + 2-Propyn-1-al <=> 2 H+ + NADH + Propynoate | cytosol | 1.2.1.3 | KQ958206_1_13 or KQ958207_1_45 | -
D-Glucuronolactone:NAD+ oxidoreductase | 2 H2O + NAD + Glucurone => 3 H+ + NADH + D-Glucarate | cytosol | 1.2.1.3 | KQ958206_1_13 or KQ958207_1_45 | -
4-Trimethylammoniobutanal:NAD+ 1-oxidoreductase | H2O + NAD + 4-Trimethylammoniobutanal <=> 2 H+ + NADH + gamma-butyrobetaine | cytosol | 1.2.1.3 | KQ958206_1_13 or KQ958207_1_45 | -
(S)-Methylmalonate semialdehyde:NAD+ oxidoreductase | H2O + NAD + 3-Oxo-2-methylpropanoate <=> 2 H+ + NADH + Methylmalonate | cytosol | 1.2.1.3 | KQ958206_1_13 or KQ958207_1_45 | -
N-Acetylputrescine:oxygen oxidoreductase(deaminating)(flavin-containing) | H2O + O2 + N-Acetylputrescine => H2O2 + NH3 + N4-Acetylaminobutanal | cytosol | 1.4.3.4 | KQ958202_1_55 or KQ958206_1_212 | -
N4-Acetylaminobutanal:NAD+ oxidoreductase | H2O + NAD + N4-Acetylaminobutanal <=> 2 H+ + NADH + 4-Acetamidobutanoate | cytosol | 1.2.1.3 | KQ958206_1_13 or KQ958207_1_45 | -
Imidazole acetaldehyde:NAD+ oxidoreductase | H2O + NAD + Imidazole acetaldehyde <=> 2 H+ + NADH + 4-Imidazoleacetate | cytosol | 1.2.1.3 | KQ958206_1_13 or KQ958207_1_45 | -
4-(2-Aminoethyl)-1,2-benzenediol:oxygen oxidoreductase(deaminating)(flavin-containing) | H2O + O2 + Dopamine => H2O2 + NH3 + Protocatechuatealdehyde | cytosol | 1.4.3.4 | KQ958202_1_55 or KQ958206_1_212 | -
3,4-Dihydroxyphenylacetaldehyde:NAD+ oxidoreductase | H2O + NAD + Protocatechuatealdehyde <=> 2 H+ + NADH + Homoprotocatechuate | cytosol | 1.2.1.3 | KQ958206_1_13 or KQ958207_1_45 | -
3alpha,7alpha-Dihydroxy-5beta-cholestan-26-al:NAD+ oxidoreductase | H2O + NAD + 3alpha,7alpha-Dihydroxy-5beta-cholestan-26-al <=> 2 H+ + NADH + 3alpha,7alpha-Dihydroxy-5beta-cholestanate | cytosol | 1.2.1.3 | KQ958206_1_13 or KQ958207_1_45 | -
N-Methylhistamine:oxygen oxidoreductase (deaminating) (copper-containing) | H2O + O2 + 3-Methylhistamine => H2O2 + NH3 + Methylimidazoleacetaldehyde | cytosol | 1.4.3.4 | KQ958202_1_55 or KQ958206_1_212 | -
3-Methoxytyramine:oxygen oxidoreductase (deaminating) (copper-containing) | H2O + O2 + 3-Methoxytyramine => H2O2 + NH3 + 3-Methoxy-4-hydroxyphenylacetaldehyde | cytosol | 1.4.3.4 | KQ958202_1_55 or KQ958206_1_212 | -
L-Normetanephrine:oxygen oxidoreductase (deaminating) (copper-containing) | H2O + O2 + L-Normetanephrine => H2O2 + NH3 + 3-Methoxy-4-hydroxyphenylglycolaldehyde | cytosol | 1.4.3.4 | KQ958202_1_55 or KQ958206_1_212 | -
3-Methoxy-4-hydroxyphenylglycolaldehyde:NAD+ oxidoreductase | H2O + NAD + 3-Methoxy-4-hydroxyphenylglycolaldehyde <=> 2 H+ + NADH + Vanillylmandelic acid | cytosol | 1.2.1.3 | KQ958206_1_13 or KQ958207_1_45 | -
L-Metanephrine:oxygen oxidoreductase (deaminating) (flavin-containing) | H2O + O2 + L-Metanephrine => H2O2 + Methanamine + 3-Methoxy-4-hydroxyphenylglycolaldehyde | cytosol | 1.4.3.4 | KQ958202_1_55 or KQ958206_1_212 | -
3-Hydroxykynurenamine:oxygen oxidoreductase(deaminating)(flavin-containing) | O2 + 3-Hydroxykynurenamine => H2O2 + NH3 + Quinoline-4,8-diol | cytosol | 1.4.3.4 | KQ958202_1_55 or KQ958206_1_212 | -
5-Hydroxykynurenamine:oxygen oxidoreductase(deaminating)(flavin-containing) | O2 + 5-Hydroxykynurenamine => H2O2 + NH3 + Quinoline-4,6-diol | cytosol | 1.4.3.4 | KQ958202_1_55 or KQ958206_1_212 | -
Chloroacetaldehyde:NAD+ oxidoreductase | H2O + NAD + 2-Chloroethanal <=> 2 H+ + NADH + Chloroacetic acid | cytosol | 1.2.1.3 | KQ958206_1_13 or KQ958207_1_45 | -
Aldehyde:NAD+ oxidoreductase | H2O + NAD + Perillaldehyde <=> 2 H+ + NADH + Perillic acid | cytosol | 1.2.1.3 | KQ958206_1_13 or KQ958207_1_45 | -
1-octanal dehydrogenase (NAD+) | H2O + NAD + octanal <=> 2 H+ + NADH + octanoate | cytosol | 1.2.1.3 | KQ958206_1_13 or KQ958207_1_45 | -
fatty aldehyde dehydrogenase | H2O + NAD + 1-Octanal <=> 2 H+ + NADH + octanoate | cytosol | 1.2.1.3 | KQ958206_1_13 or KQ958207_1_45 | -
didemethylcitalopram:oxygen oxidoreductase(deaminating)(flavin-containing) | H2O + O2 + Didemethylcitalopram => H2O2 + NH3 + Citalopram aldehyde | cytosol | 1.4.3.4 | KQ958202_1_55 or KQ958206_1_212 | -
Citalopram:oxygen oxidoreductase(deaminating)(flavin-containing) | H2O + O2 + Citalopram => H2O2 + Citalopram aldehyde + (CH3)2NH | cytosol | 1.4.3.4 | KQ958202_1_55 or KQ958206_1_212 | -
Demethylcitalopram:oxygen oxidoreductase(deaminating)(flavin-containing) | H2O + O2 + Demethylcitalopram => H2O2 + Methanamine + Citalopram aldehyde | cytosol | 1.4.3.4 | KQ958202_1_55 or KQ958206_1_212 | -
3-Butyn-1-al:NAD+ oxidoreductase | H2O + NAD + 3-Butyn-1-al <=> 2 H+ + NADH + 3-Butynoate | cytosol | 1.2.1.3 | KQ958206_1_13 or KQ958207_1_45 | -

Subsystem: aromatic biogenic amine degradation (bacteria)